# beta-Alanine metabolism - Aeromonas hydrophila J-1
KEGG pathway ahj00410
Organism: Aeromonas hydrophila J-1 (Prokaryotes > Bacteria > other Gammaproteobacteria > Aeromonas)
Projected from a reference pathway through KEGG orthologs, so not all of it need apply to this organism.
Class: Metabolism > Metabolism of other amino acids

Reactions:
Propenoyl-CoA <=> 3-Hydroxypropionyl-CoA. 3-Hydroxypropionyl-CoA <=> Propenoyl-CoA + H2O (R03045, EC 4.2.1.17). Catalysed by 3-hydroxyacyl-CoA dehydrogenase / enoyl-CoA hydratase / 3-hydroxybutyryl-CoA epimerase: fadJ (V469_10405); 3-hydroxyacyl-CoA dehydrogenase / enoyl-CoA hydratase / 3-hydroxybutyryl-CoA epimerase / enoyl-CoA isomerase: fadB (V469_22525).
3-Oxopropanoate => Acetyl-CoA. 3-Oxopropanoate + CoA + NAD+ <=> Acetyl-CoA + CO2 + NADH + H+ (R00705, EC 1.2.1.18, 1.2.1.27). Catalysed by malonate-semialdehyde dehydrogenase (acetylating) / methylmalonate-semialdehyde dehydrogenase: V469_07825, V469_09960, V469_22005.
3-Oxopropanoate => Acetyl-CoA. 3-Oxopropanoate + CoA + NADP+ <=> Acetyl-CoA + CO2 + NADPH + H+ (R00706, EC 1.2.1.18). Catalysed by malonate-semialdehyde dehydrogenase (acetylating) / methylmalonate-semialdehyde dehydrogenase: V469_07825, V469_09960, V469_22005.
3-Oxopropanoate <=> beta-Alanine. L-Alanine + 3-Oxopropanoate <=> Pyruvate + beta-Alanine (R00907, EC 2.6.1.18). Catalysed by beta-alanine--pyruvate transaminase: V469_22010.
beta-Alanine <=> 3-Oxopropanoate. beta-Alanine + 2-Oxoglutarate <=> 3-Oxopropanoate + L-Glutamate (R00908, EC 2.6.1.19). Catalysed by 4-aminobutyrate aminotransferase / (S)-3-amino-2-methylpropionate transaminase / 5-aminovalerate transaminase: V469_06535.
beta-Alanine => Pantothenate. ATP + (R)-Pantoate + beta-Alanine <=> AMP + Diphosphate + Pantothenate (R02473, EC 6.3.2.1). Catalysed by pantoate--beta-alanine ligase: panC (V469_03800).
L-Aspartate => beta-Alanine. L-Aspartate <=> beta-Alanine + CO2 (R00489, EC 4.1.1.15). Catalysed by glutamate decarboxylase: V469_04020.
5,6-Dihydrouracil <=> 3-Ureidopropionate. 5,6-Dihydrouracil + H2O <=> 3-Ureidopropionate (R02269, EC 3.5.2.2). Catalysed by dihydropyrimidinase: V469_10470.
Spermidine => 1,3-Diaminopropane + 4-Aminobutyraldehyde. Spermidine + Oxygen + H2O <=> 1,3-Diaminopropane + 4-Aminobutyraldehyde + Hydrogen peroxide (R01914, EC 1.5.99.6). Catalysed by spermidine dehydrogenase: V469_06805.
4-Aminobutyraldehyde => 4-Aminobutanoate. 4-Aminobutyraldehyde + NAD+ + H2O <=> 4-Aminobutanoate + NADH + H+ (R02549, EC 1.2.1.19). Catalysed by aminobutyraldehyde dehydrogenase: V469_02375.
